2702.104 (emmamglass/bacterialvaginosis_interactions): Vitamin B6 metabolism
Organism: Gardnerella vaginalis
3 reactions and 2 genes.
The model file names no subsystems; reactions are grouped by the subsystem or pathway that their identifiers have in BiGG, VMH, KEGG or MetaCyc, so a group may be only a fragment of its pathway.
The model names genes by KEGG entries, such as gvh:HMPREF9231_0704. These are probably homologs, not this organism's own genes.

1. O-Phospho-4-hydroxy-L-threonine phospho-lyase (adding water), EC 4.2.3.1
   4-(Phosphonooxy)-threonine + H2O -> 4-Hydroxy-L-threonine + Phosphate  (cytosol)
   Genes: gvh:HMPREF9231_0704

2. PYRIDOXINE-4-DEHYDROGENASE-RXN, EC 1.1.1.65
   Pyridoxol + NADP <-> Pyridoxal + NADPH + H+  (cytosol)
   Genes: gvg:HMPREF0421_20336

3. ATP:pyridoxal 5'-phosphotransferase, EC 2.7.1.35
   ATP + Pyridoxal <-> ADP + Pyridoxal phosphate + H+  (cytosol)